# Fatty acid metabolism - Snodgrassella alvi
KEGG pathway salv01212
Organism: Snodgrassella alvi (Prokaryotes > Bacteria > Betaproteobacteria > Snodgrassella)
Projected from a reference pathway through KEGG orthologs, so not all of it need apply to this organism.
Only part of this genome's gene assignments is listed here.
Class: Pathway map

[Fatty acid biosynthesis, elongation (module M00083, complete in this genome)]
(1) Acetyl-[acyl-carrier protein] + Malonyl-[acyl-carrier protein] => Acetoacetyl-[acp]. Acetyl-[acyl-carrier protein] + Malonyl-[acyl-carrier protein] <=> Acetoacetyl-[acp] + CO2 + Acyl-carrier protein (R04355, EC 2.3.1.179, 2.3.1.41). Catalysed by 3-oxoacyl-[acyl-carrier-protein] synthase I: SALWKB2_0438; 3-oxoacyl-[acyl-carrier-protein] synthase II: SALWKB2_0441, SALWKB2_1839.
(2) Acetoacetyl-[acp] => (3R)-3-Hydroxybutanoyl-[acyl-carrier protein]. (3R)-3-Hydroxybutanoyl-[acyl-carrier protein] + NADP+ <=> Acetoacetyl-[acp] + NADPH + H+ (R04533, EC 1.1.1.100). Catalysed by 3-oxoacyl-[acyl-carrier protein] reductase: SALWKB2_0440, SALWKB2_1779.
(3) (3R)-3-Hydroxybutanoyl-[acyl-carrier protein] => But-2-enoyl-[acyl-carrier protein]. (3R)-3-Hydroxybutanoyl-[acyl-carrier protein] <=> But-2-enoyl-[acyl-carrier protein] + H2O (R04428, EC 4.2.1.59). Catalysed by 3-hydroxyacyl-[acyl-carrier-protein] dehydratase: SALWKB2_0050.
(4) But-2-enoyl-[acyl-carrier protein] => Butyryl-[acp]. Butyryl-[acp] + NAD+ <=> But-2-enoyl-[acyl-carrier protein] + NADH + H+ (R04429, EC 1.3.1.9). Catalysed by enoyl-[acyl-carrier protein] reductase I: SALWKB2_1251. Alternatively: Butyryl-[acp] + NADP+ <=> But-2-enoyl-[acyl-carrier protein] + NADPH + H+ (R04430, EC 1.3.1.10). Catalysed by enoyl-[acyl-carrier protein] reductase I: SALWKB2_1251.
(5) Butyryl-[acp] + Malonyl-[acyl-carrier protein] => 3-Oxohexanoyl-[acp]. Butyryl-[acp] + Malonyl-[acyl-carrier protein] <=> 3-Oxohexanoyl-[acp] + CO2 + Acyl-carrier protein (R04952, EC 2.3.1.179, 2.3.1.41). Catalysed by 3-oxoacyl-[acyl-carrier-protein] synthase I: SALWKB2_0438; 3-oxoacyl-[acyl-carrier-protein] synthase II: SALWKB2_0441, SALWKB2_1839.
(6) 3-Oxohexanoyl-[acp] => (3R)-3-Hydroxyhexanoyl-[acyl-carrier protein]. (3R)-3-Hydroxyhexanoyl-[acyl-carrier protein] + NADP+ <=> 3-Oxohexanoyl-[acp] + NADPH + H+ (R04953, EC 1.1.1.100). Catalysed by 3-oxoacyl-[acyl-carrier protein] reductase: SALWKB2_0440, SALWKB2_1779.
(7) (3R)-3-Hydroxyhexanoyl-[acyl-carrier protein] => trans-Hex-2-enoyl-[acp]. (3R)-3-Hydroxyhexanoyl-[acyl-carrier protein] <=> trans-Hex-2-enoyl-[acp] + H2O (R04954, EC 4.2.1.59). Catalysed by 3-hydroxyacyl-[acyl-carrier-protein] dehydratase: SALWKB2_0050.
(8) trans-Hex-2-enoyl-[acp] => Hexanoyl-[acp]. Hexanoyl-[acp] + NAD+ <=> trans-Hex-2-enoyl-[acp] + NADH + H+ (R04955, EC 1.3.1.9). Catalysed by enoyl-[acyl-carrier protein] reductase I: SALWKB2_1251. Alternatively: Hexanoyl-[acp] + NADP+ <=> trans-Hex-2-enoyl-[acp] + NADPH + H+ (R04956, EC 1.3.1.10). Catalysed by enoyl-[acyl-carrier protein] reductase I: SALWKB2_1251.
(9) Hexanoyl-[acp] + Malonyl-[acyl-carrier protein] => 3-Oxooctanoyl-[acp]. Hexanoyl-[acp] + Malonyl-[acyl-carrier protein] <=> 3-Oxooctanoyl-[acp] + CO2 + Acyl-carrier protein (R04957, EC 2.3.1.179, 2.3.1.41). Catalysed by 3-oxoacyl-[acyl-carrier-protein] synthase I: SALWKB2_0438; 3-oxoacyl-[acyl-carrier-protein] synthase II: SALWKB2_0441, SALWKB2_1839.
(10) 3-Oxooctanoyl-[acp] => (3R)-3-Hydroxyoctanoyl-[acyl-carrier protein]. (3R)-3-Hydroxyoctanoyl-[acyl-carrier protein] + NADP+ <=> 3-Oxooctanoyl-[acp] + NADPH + H+ (R04536, EC 1.1.1.100). Catalysed by 3-oxoacyl-[acyl-carrier protein] reductase: SALWKB2_0440, SALWKB2_1779.
(11) (3R)-3-Hydroxyoctanoyl-[acyl-carrier protein] => trans-Oct-2-enoyl-[acp]. (3R)-3-Hydroxyoctanoyl-[acyl-carrier protein] <=> trans-Oct-2-enoyl-[acp] + H2O (R04537, EC 4.2.1.59). Catalysed by 3-hydroxyacyl-[acyl-carrier-protein] dehydratase: SALWKB2_0050.
(12) trans-Oct-2-enoyl-[acp] => Octanoyl-[acp]. Octanoyl-[acp] + NAD+ <=> trans-Oct-2-enoyl-[acp] + NADH + H+ (R04958, EC 1.3.1.9). Catalysed by enoyl-[acyl-carrier protein] reductase I: SALWKB2_1251. Alternatively: Octanoyl-[acp] + NADP+ <=> trans-Oct-2-enoyl-[acp] + NADPH + H+ (R04959, EC 1.3.1.10). Catalysed by enoyl-[acyl-carrier protein] reductase I: SALWKB2_1251.
(13) Octanoyl-[acp] + Malonyl-[acyl-carrier protein] => 3-Oxodecanoyl-[acp]. Octanoyl-[acp] + Malonyl-[acyl-carrier protein] <=> 3-Oxodecanoyl-[acp] + CO2 + Acyl-carrier protein (R04960, EC 2.3.1.179, 2.3.1.41). Catalysed by 3-oxoacyl-[acyl-carrier-protein] synthase I: SALWKB2_0438; 3-oxoacyl-[acyl-carrier-protein] synthase II: SALWKB2_0441, SALWKB2_1839.
(14) 3-Oxodecanoyl-[acp] => (3R)-3-Hydroxydecanoyl-[acyl-carrier protein]. (3R)-3-Hydroxydecanoyl-[acyl-carrier protein] + NADP+ <=> 3-Oxodecanoyl-[acp] + NADPH (R04534, EC 1.1.1.100). Catalysed by 3-oxoacyl-[acyl-carrier protein] reductase: SALWKB2_0440, SALWKB2_1779.
(15) (3R)-3-Hydroxydecanoyl-[acyl-carrier protein] => trans-Dec-2-enoyl-[acp]. (3R)-3-Hydroxydecanoyl-[acyl-carrier protein] <=> trans-Dec-2-enoyl-[acp] + H2O (R04535, EC 4.2.1.59). Catalysed by 3-hydroxyacyl-[acyl-carrier-protein] dehydratase: SALWKB2_0050.
(16) trans-Dec-2-enoyl-[acp] => Decanoyl-[acp]. Decanoyl-[acp] + NAD+ <=> trans-Dec-2-enoyl-[acp] + NADH + H+ (R04961, EC 1.3.1.9). Catalysed by enoyl-[acyl-carrier protein] reductase I: SALWKB2_1251. Alternatively: Decanoyl-[acp] + NADP+ <=> trans-Dec-2-enoyl-[acp] + NADPH + H+ (R04962, EC 1.3.1.10). Catalysed by enoyl-[acyl-carrier protein] reductase I: SALWKB2_1251.
(17) Decanoyl-[acp] + Malonyl-[acyl-carrier protein] => 3-Oxododecanoyl-[acp]. Decanoyl-[acp] + Malonyl-[acyl-carrier protein] <=> 3-Oxododecanoyl-[acp] + CO2 + Acyl-carrier protein (R04963, EC 2.3.1.179, 2.3.1.41). Catalysed by 3-oxoacyl-[acyl-carrier-protein] synthase I: SALWKB2_0438; 3-oxoacyl-[acyl-carrier-protein] synthase II: SALWKB2_0441, SALWKB2_1839.
(18) 3-Oxododecanoyl-[acp] => (3R)-3-Hydroxydodecanoyl-[acyl-carrier protein]. (3R)-3-Hydroxydodecanoyl-[acyl-carrier protein] + NADP+ <=> 3-Oxododecanoyl-[acp] + NADPH + H+ (R04964, EC 1.1.1.100). Catalysed by 3-oxoacyl-[acyl-carrier protein] reductase: SALWKB2_0440, SALWKB2_1779.
(19) (3R)-3-Hydroxydodecanoyl-[acyl-carrier protein] => trans-Dodec-2-enoyl-[acp]. (3R)-3-Hydroxydodecanoyl-[acyl-carrier protein] <=> trans-Dodec-2-enoyl-[acp] + H2O (R04965, EC 4.2.1.59). Catalysed by 3-hydroxyacyl-[acyl-carrier-protein] dehydratase: SALWKB2_0050.
(20) trans-Dodec-2-enoyl-[acp] => Dodecanoyl-[acyl-carrier protein]. Dodecanoyl-[acyl-carrier protein] + NAD+ <=> trans-Dodec-2-enoyl-[acp] + NADH + H+ (R04724, EC 1.3.1.9). Catalysed by enoyl-[acyl-carrier protein] reductase I: SALWKB2_1251. Alternatively: Dodecanoyl-[acyl-carrier protein] + NADP+ <=> trans-Dodec-2-enoyl-[acp] + NADPH + H+ (R04725, EC 1.3.1.10). Catalysed by enoyl-[acyl-carrier protein] reductase I: SALWKB2_1251.
(21) Dodecanoyl-[acyl-carrier protein] + Malonyl-[acyl-carrier protein] => 3-Oxotetradecanoyl-[acp]. Dodecanoyl-[acyl-carrier protein] + Malonyl-[acyl-carrier protein] <=> 3-Oxotetradecanoyl-[acp] + CO2 + Acyl-carrier protein (R04726, EC 2.3.1.179, 2.3.1.41). Catalysed by 3-oxoacyl-[acyl-carrier-protein] synthase I: SALWKB2_0438; 3-oxoacyl-[acyl-carrier-protein] synthase II: SALWKB2_0441, SALWKB2_1839.
(22) 3-Oxotetradecanoyl-[acp] => (3R)-3-Hydroxytetradecanoyl-[acyl-carrier protein]. (3R)-3-Hydroxytetradecanoyl-[acyl-carrier protein] + NADP+ <=> 3-Oxotetradecanoyl-[acp] + NADPH + H+ (R04566, EC 1.1.1.100). Catalysed by 3-oxoacyl-[acyl-carrier protein] reductase: SALWKB2_0440, SALWKB2_1779.
(23) (3R)-3-Hydroxytetradecanoyl-[acyl-carrier protein] => trans-Tetradec-2-enoyl-[acp]. (3R)-3-Hydroxytetradecanoyl-[acyl-carrier protein] <=> trans-Tetradec-2-enoyl-[acp] + H2O (R04568, EC 4.2.1.59). Catalysed by 3-hydroxyacyl-[acyl-carrier-protein] dehydratase: SALWKB2_0050.
(24) trans-Tetradec-2-enoyl-[acp] => Tetradecanoyl-[acp]. Tetradecanoyl-[acp] + NAD+ <=> trans-Tetradec-2-enoyl-[acp] + NADH + H+ (R04966, EC 1.3.1.9). Catalysed by enoyl-[acyl-carrier protein] reductase I: SALWKB2_1251. Alternatively: Tetradecanoyl-[acp] + NADP+ <=> trans-Tetradec-2-enoyl-[acp] + NADPH + H+ (R04967, EC 1.3.1.10). Catalysed by enoyl-[acyl-carrier protein] reductase I: SALWKB2_1251.
(25) Tetradecanoyl-[acp] + Malonyl-[acyl-carrier protein] => 3-Oxohexadecanoyl-[acp]. Tetradecanoyl-[acp] + Malonyl-[acyl-carrier protein] <=> 3-Oxohexadecanoyl-[acp] + CO2 + Acyl-carrier protein (R04968, EC 2.3.1.179, 2.3.1.41). Catalysed by 3-oxoacyl-[acyl-carrier-protein] synthase I: SALWKB2_0438; 3-oxoacyl-[acyl-carrier-protein] synthase II: SALWKB2_0441, SALWKB2_1839.
(26) 3-Oxohexadecanoyl-[acp] => (3R)-3-Hydroxypalmitoyl-[acyl-carrier protein]. (3R)-3-Hydroxypalmitoyl-[acyl-carrier protein] + NADP+ <=> 3-Oxohexadecanoyl-[acp] + NADPH + H+ (R04543, EC 1.1.1.100). Catalysed by 3-oxoacyl-[acyl-carrier protein] reductase: SALWKB2_0440, SALWKB2_1779.
(27) (3R)-3-Hydroxypalmitoyl-[acyl-carrier protein] => trans-Hexadec-2-enoyl-[acp]. (3R)-3-Hydroxypalmitoyl-[acyl-carrier protein] <=> trans-Hexadec-2-enoyl-[acp] + H2O (R04544, EC 4.2.1.59). Catalysed by 3-hydroxyacyl-[acyl-carrier-protein] dehydratase: SALWKB2_0050.
(28) trans-Hexadec-2-enoyl-[acp] => Hexadecanoyl-[acp]. Hexadecanoyl-[acp] + NAD+ <=> trans-Hexadec-2-enoyl-[acp] + NADH + H+ (R04969, EC 1.3.1.9). Catalysed by enoyl-[acyl-carrier protein] reductase I: SALWKB2_1251. Alternatively: Hexadecanoyl-[acp] + NADP+ <=> trans-Hexadec-2-enoyl-[acp] + NADPH + H+ (R04970, EC 1.3.1.10). Catalysed by enoyl-[acyl-carrier protein] reductase I: SALWKB2_1251.

[Fatty acid biosynthesis, initiation (module M00082, complete in this genome)]
(1) Acetyl-CoA => Malonyl-CoA. ATP + Acetyl-CoA + HCO3- <=> ADP + Orthophosphate + Malonyl-CoA (R00742, EC 6.4.1.2). Catalysed by acetyl-CoA carboxylase, biotin carboxylase subunit: SALWKB2_1615; acetyl-CoA carboxylase carboxyl transferase subunit alpha: SALWKB2_1582; acetyl-CoA carboxylase carboxyl transferase subunit beta: SALWKB2_1811; acetyl-CoA carboxylase biotin carboxyl carrier protein: SALWKB2_1614.
(2) Malonyl-CoA => Malonyl-[acyl-carrier protein]. Malonyl-CoA + Acyl-carrier protein <=> CoA + Malonyl-[acyl-carrier protein] (R01626, EC 2.3.1.39). Catalysed by [acyl-carrier-protein] S-malonyltransferase: SALWKB2_1780.
(3) From the substrate of step 1: Acetyl-CoA => Acetyl-[acyl-carrier protein]. Reaction R01624.
(4) Acetyl-[acyl-carrier protein] + Malonyl-[acyl-carrier protein] => Acetoacetyl-[acp]. Reaction R04355 (SALWKB2_0438, SALWKB2_0441, SALWKB2_1839), as in step 1 of module M00083.
* Alternative to steps 3-4: Acetyl-CoA + Malonyl-[acyl-carrier protein] => Acetoacetyl-[acp]. Acetyl-CoA + Malonyl-[acyl-carrier protein] <=> Acetoacetyl-[acp] + CoA + CO2 (R10707, EC 2.3.1.180). Catalysed by 3-oxoacyl-[acyl-carrier-protein] synthase III: SALWKB2_1782.

[Further reactions]
* 3-Oxohexanoyl-CoA <=> Butanoyl-CoA + Acetyl-CoA. Acetyl-CoA + Butanoyl-CoA <=> CoA + 3-Oxohexanoyl-CoA (R01177, EC 2.3.1.9). Catalysed by acetyl-CoA C-acetyltransferase: SALWKB2_0337, SALWKB2_1752.
* Acetoacetyl-CoA <=> Acetyl-CoA. 2 Acetyl-CoA <=> CoA + Acetoacetyl-CoA (R00238, EC 2.3.1.9). Catalysed by acetyl-CoA C-acetyltransferase: SALWKB2_0337, SALWKB2_1752.
* Hexadecanoic acid => Palmitoyl-CoA. ATP + Hexadecanoic acid + CoA <=> AMP + Palmitoyl-CoA + Diphosphate (R01280, EC 6.2.1.3). Catalysed by long-chain-fatty-acid---CoA ligase: SALWKB2_0730.
* Hexadecanoyl-[acp] => 3-Oxostearoyl-[acp]. Hexadecanoyl-[acp] + Malonyl-[acyl-carrier protein] <=> 3-Oxostearoyl-[acp] + Acyl-carrier protein + CO2 (R07762, EC 2.3.1.179, 2.3.1.41). Catalysed by 3-oxoacyl-[acyl-carrier-protein] synthase I: SALWKB2_0438; 3-oxoacyl-[acyl-carrier-protein] synthase II: SALWKB2_0441, SALWKB2_1839.
* 3-Oxostearoyl-[acp] => (3R)-3-Hydroxyoctadecanoyl-[acyl-carrier protein]. 3-Oxostearoyl-[acp] + NADPH + H+ <=> (3R)-3-Hydroxyoctadecanoyl-[acyl-carrier protein] + NADP+ (R07763, EC 1.1.1.100). Catalysed by 3-oxoacyl-[acyl-carrier protein] reductase: SALWKB2_0440, SALWKB2_1779.
* (3R)-3-Hydroxyoctadecanoyl-[acyl-carrier protein] => (2E)-Octadecenoyl-[acp]. (3R)-3-Hydroxyoctadecanoyl-[acyl-carrier protein] <=> (2E)-Octadecenoyl-[acp] + H2O (R07764, EC 2.3.1.-, 4.2.1.-). Catalysed by 3-hydroxyacyl-[acyl-carrier-protein] dehydratase: SALWKB2_0050.
* (2E)-Octadecenoyl-[acp] => Octadecanoyl-[acyl-carrier protein]. (2E)-Octadecenoyl-[acp] + NADH + H+ <=> Octadecanoyl-[acyl-carrier protein] + NAD+ (R07765, EC 1.3.1.9). Catalysed by enoyl-[acyl-carrier protein] reductase I: SALWKB2_1251.

[Modules complete in this genome]
* beta-Oxidation, acyl-CoA synthesis (M00086)
* Fatty acid biosynthesis, initiation (M00082)
* Fatty acid biosynthesis, elongation (M00083)
